Pentose phosphate pathway in Enterococcus faecalis B1874
Subsystem of AGORA2 Enterococcus faecalis B1874, a genome-scale metabolic model of Enterococcus faecalis B1874, version 2.01. It holds 20 reactions and 16 genes.

1. Deoxyribokinase, EC 2.7.1.15
   ATP + 2-deoxy-D-ribose → 2-deoxy-D-ribose 5-phosphate(2-) + ADP + proton  (cytosol)
   Genes: S9O_RS18300

2. 2-Deoxy-D-ribose-5-phosphate acetaldehyde-lyase, EC 4.1.2.4
   2-deoxy-D-ribose 5-phosphate(2-) ⇌ Acetaldehyde + Glyceraldehyde 3-phosphate  (cytosol)
   Genes: S9O_RS04865

3. Transketolase, EC 2.2.1.1
   alpha-D-Ribose 5-phosphate + D-xylulose 5-phosphate(2-) ⇌ Glyceraldehyde 3-phosphate + Sedoheptulose 7-phosphate  (cytosol)
   Genes: 1157353.3.1514_42.peg

4. Transketolase, EC 2.2.1.1
   D-Erythrose 4-phosphate + D-xylulose 5-phosphate(2-) ⇌ D-Fructose 6-phosphate + Glyceraldehyde 3-phosphate  (cytosol)
   Genes: 1157353.3.1514_42.peg

5. ATPSedoheptulose 7-phosphate 1-phosphotransferase, EC 2.7.1.11
   ATP + Sedoheptulose 7-phosphate → ADP + proton + Sedoheptulose 1,7-bisphosphate  (cytosol)
   Genes: S9O_RS09180

6. Sedoheptulose 1,7-bisphosphate D-glyceraldehyde-3-phosphate-lyase, EC 4.1.2.13
   Sedoheptulose 1,7-bisphosphate ⇌ Dihydroxyacetone phosphate + D-Erythrose 4-phosphate  (cytosol)
   Genes: S9O_RS09840

7. 2-Deoxy-D-Ribose 1-Phosphate 1, 5-Phosphomutase Ec:5.4.2.7
   2-Deoxy-D-ribose 1-phosphate ⇌ 2-deoxy-D-ribose 5-phosphate(2-)  (cytosol)
   Genes: S9O_RS04905

8. glucose 6-phosphate dehydrogenase
   D-Glucose 6-phosphate + Nicotinamide adenine dinucleotide phosphate → 6-phospho-D-glucono-1,5-lactone + proton + Nicotinamide adenine dinucleotide phosphate - reduced  (cytosol)
   Genes: S9O_RS08975

9. 6-Phosphogluconolactonase, EC 3.1.1.31
   6-phospho-D-glucono-1,5-lactone + Water → 6-Phospho-D-gluconate + proton  (cytosol)
   Genes: 1157353.3.1835_32.peg

10. 6-phosphogluconate dehydratase, EC 4.2.1.12
   6-Phospho-D-gluconate → 2-Dehydro-3-deoxy-D-gluconate 6-phosphate + Water  (cytosol)

11. 2-dehydro-3-deoxy-phosphogluconate aldolase, EC 4.1.2.14
   2-Dehydro-3-deoxy-D-gluconate 6-phosphate → Glyceraldehyde 3-phosphate + Pyruvate  (cytosol)

12. Phosphogluconate Dehydrogenase, EC 1.1.1.351, 1.1.1.44
   6-Phospho-D-gluconate + Nicotinamide adenine dinucleotide phosphate → Carbon dioxide + Nicotinamide adenine dinucleotide phosphate - reduced + D-ribulose 5-phosphate(2-)  (cytosol)
   Genes: 1157353.3.1004_18.peg or 1157353.3.2954_18.peg

13. Ribulose 5-Phosphate 3-Epimerase, EC 5.1.3.1
   D-ribulose 5-phosphate(2-) ⇌ D-xylulose 5-phosphate(2-)  (cytosol)
   Genes: S9O_RS19045

14. Ribose-5-Phosphate Isomerase, EC 5.3.1.6
   alpha-D-Ribose 5-phosphate ⇌ D-ribulose 5-phosphate(2-)  (cytosol)
   Genes: S9O_RS04955

15. Glucose dehydrogenase (ubiquinone-8 as acceptor)
   D-glucose [extracellular space] + Water [extracellular space] + Ubiquinone-8 [cytosol] → D-gluconate [extracellular space] + proton [extracellular space] + Ubiquinol-8 [cytosol]

16. gluconokinase, EC 2.7.1.12
   ATP + D-gluconate → 6-Phospho-D-gluconate + ADP + proton  (cytosol)
   Genes: S9O_RS19565

17. Phosphopentomutase, EC 5.4.2.-, 5.4.2.2, 5.4.2.7
   alpha-D-Ribose 1-phosphate ⇌ alpha-D-Ribose 5-phosphate  (cytosol)
   Genes: S9O_RS04905

18. Phosphoribosylpyrophosphate Synthetase, EC 2.7.6.1
   ATP + alpha-D-Ribose 5-phosphate ⇌ AMP + proton + 5-Phospho-alpha-D-ribose 1-diphosphate  (cytosol)
   Genes: S9O_RS14170 or S9O_RS19240

19. Ribokinase, EC 2.7.1.15
   ATP + D-ribose → ADP + proton + alpha-D-Ribose 5-phosphate  (cytosol)
   Genes: S9O_RS18300

20. Xylulokinase, EC 2.7.1.17
   ATP + D-xylulose → ADP + proton + D-xylulose 5-phosphate(2-)  (cytosol)
   Genes: S9O_RS06840

Genes: S9O_RS18300, S9O_RS04865, S9O_RS09840, S9O_RS08975, 1157353.3.1004_18.peg, 1157353.3.2954_18.peg, S9O_RS19565, S9O_RS09180, 1157353.3.1835_32.peg, S9O_RS04905, S9O_RS14170, S9O_RS19240, S9O_RS19045, S9O_RS04955, 1157353.3.1514_42.peg, S9O_RS06840